One subsystem of KBase model GCF_001685465.1, a genome-scale metabolic model of Vibrio scophthalmi: 5 reactions and 1 gene.
The model file names no subsystems; reactions are grouped by the subsystem or pathway that their identifiers have in BiGG, VMH, KEGG or MetaCyc, so a group may be only a fragment of its pathway.

1. 1D-myo-Inositol 3-phosphate phosphohydrolase, EC 3.1.3.25
   H2O + Inositol 3-phosphate -> Phosphate + L-Inositol  (cytosol)
   Genes: VSVS12_RS03995
   KEGG R01187

2. dTTP:alpha-D-glucose-1-phosphate thymidylyltransferase, EC 2.7.7.24
   Glucose-1-phosphate + TTP -> PPi + dTDPglucose  (cytosol)
   KEGG R02328

3. dTDPglucose 4,6-hydro-lyase, EC 4.2.1.46
   dTDPglucose -> H2O + dTDP-4-oxo-6-deoxy-D-glucose  (cytosol)
   KEGG R06513

4. dTDP-4-dehydro-6-deoxy-D-glucose 3,5-epimerase, EC 5.1.3.13
   dTDP-4-oxo-6-deoxy-D-glucose -> dTDP-4-oxo-L-rhamnose  (cytosol)
   KEGG R06514

5. dTDP-6-deoxy-L-mannose:NADP+ 4-oxidoreductase, EC 1.1.1.133
   NADPH + H+ + dTDP-4-oxo-L-rhamnose -> NADP + dTDP-rhamnose  (cytosol)
   KEGG R02777

Subsystem: Streptomycin biosynthesis